Starch and sucrose metabolism in Latilactobacillus curvatus
Subsystem of Latilactobacillus_curvatus_ELA214061_testmultiplegenomes (TheMEMOLab/SalmonMicrobialGenomeAtlas_SMGA), a genome-scale metabolic model of Latilactobacillus curvatus. It holds 5 reactions and 6 genes.
The model file names no subsystems; reactions are grouped by the subsystem or pathway that their identifiers have in BiGG, VMH, KEGG or MetaCyc, so a group may be only a fragment of its pathway.

reaction | equation | compartment | EC | gene rule | PMID
R_rxn00222: cellobiose glucohydrolase | H2O + Cellobiose => 2 D-Glucose | cytosol | 3.2.1.21, 3.2.1.74 | Latilactobacillus_curvatus_ELA214061__testmultiplegenomes.RAST.CDS.1001 or Latilactobacillus_curvatus_ELA214061__testmultiplegenomes.RAST.CDS.1002 or Latilactobacillus_curvatus_ELA214061__testmultiplegenomes.RAST.CDS.322 | -
R_rxn00606: alpha alpha Trehalose 6 phosphate phosphoglucohydrolase | H2O + Alpha,alpha'-Trehalose 6-phosphate <=> D-Glucose + D-Glucose 6-phosphate | cytosol | 3.2.1.122, 3.2.1.93 | Latilactobacillus_curvatus_ELA214061__testmultiplegenomes.RAST.CDS.291 | -
R_rxn01132: Maltose phosphate 1 beta D glucosyltransferase | Phosphate + Maltose <=> D-Glucose + Beta D Glucose 1 phosphate | cytosol | 2.4.1.8 | Latilactobacillus_curvatus_ELA214061__testmultiplegenomes.RAST.CDS.1395 | -
R_rxn01966: alpha alpha Trehalose orthophosphate beta D glucosyltransferase | Phosphate + Trehalose <=> D-Glucose + Beta D Glucose 1 phosphate | cytosol | 2.4.1.64 | Latilactobacillus_curvatus_ELA214061__testmultiplegenomes.RAST.CDS.1395 | -
R_rxn01967: beta D Glucose 1 phosphate 1 6 phosphomutase | Beta D Glucose 1 phosphate <=> Beta D glucose 6 phosphate | cytosol | 5.4.2.6 | Latilactobacillus_curvatus_ELA214061__testmultiplegenomes.RAST.CDS.1394 | -

Genes: Latilactobacillus_curvatus_ELA214061__testmultiplegenomes.RAST.CDS.1001, Latilactobacillus_curvatus_ELA214061__testmultiplegenomes.RAST.CDS.1002, Latilactobacillus_curvatus_ELA214061__testmultiplegenomes.RAST.CDS.322, Latilactobacillus_curvatus_ELA214061__testmultiplegenomes.RAST.CDS.291, Latilactobacillus_curvatus_ELA214061__testmultiplegenomes.RAST.CDS.1395, Latilactobacillus_curvatus_ELA214061__testmultiplegenomes.RAST.CDS.1394